Cardiolipin Biosynthesis CL(18:1(11Z)/18:3(6Z,9Z,12Z)/20:3(5Z,8Z,11Z)/20:4(8Z,11Z,14Z,17Z)) (SMP0085156, PW086174)

Organism: Caenorhabditis elegans
Category: Metabolic

Reactions
1. NADH + Dihydroxyacetone phosphate + Hydrogen Ion => NAD + Glycerol 3-phosphate; enzyme: Glycerol-3-phosphate dehydrogenase [NAD(+)], cytoplasmic (gpdh-2)
2. Glycerol 3-phosphate + cis-Vaccenoyl-CoA => Coenzyme A + LPA(18:1(11Z)/0:0); enzyme: Probable glycerol-3-phosphate acyltransferase, mitochondrial (acl-6)
3. gamma-Linolenoyl-CoA + LPA(18:1(11Z)/0:0) => Coenzyme A + PA(18:1(11Z)/18:3(6Z,9Z,12Z)); enzyme: Putative 1-acyl-sn-glycerol-3-phosphate acyltransferase acl-1 (acl-1)
4. Transport: PA(18:1(11Z)/18:3(6Z,9Z,12Z)) [Mitochondrial Outer Membrane] => PA(18:1(11Z)/18:3(6Z,9Z,12Z)) [Mitochondrial Inner Membrane]
5. PA(18:1(11Z)/18:3(6Z,9Z,12Z)) + Cytidine triphosphate => Pyrophosphate + CDP-DG(18:1(11Z)/18:3(6Z,9Z,12Z)); enzyme: Phosphatidate cytidylyltransferase (cdgs-1); EC 2.7.7.41
6. CDP-DG(18:1(11Z)/18:3(6Z,9Z,12Z)) + Glycerol 3-phosphate => PGP(18:1(11Z)/18:3(6Z,9Z,12Z)) + Cytidine monophosphate; enzyme: CDP-diacylglycerol--glycerol-3-phosphate 3-phosphatidyltransferase (pgs-1); EC 2.7.8.5
7. PGP(18:1(11Z)/18:3(6Z,9Z,12Z)) + Water => PG(18:1(11Z)/18:3(6Z,9Z,12Z)) + Phosphate; enzyme: Uncharacterized protein (F13D11.3)
8. CDP-DG(20:3(5Z,8Z,11Z)/20:4(8Z,11Z,14Z,17Z)) + PG(18:1(11Z)/18:3(6Z,9Z,12Z)) => Cytidine monophosphate + CL(18:1(11Z)/18:3(6Z,9Z,12Z)/20:3(5Z,8Z,11Z)/20:4(8Z,11Z,14Z,17Z)); enzyme: Probable cardiolipin synthase (CMP-forming) (crls-1)

Linked pathways
Glycolysis via Dihydroxyacetone phosphate

Proteins
Probable glycerol-3-phosphate dehydrogenase 2 (gpdh-2, P34517); Probable cardiolipin synthase (CMP-forming) (crls-1, O01916); Uncharacterized protein (F13D11.3, Q19388); CDP-diacylglycerol--glycerol-3-phosphate 3-phosphatidyltransferase (pgs-1, Q9BL79); Phosphatidate cytidylyltransferase (cdgs-1, P53439); Putative 1-acyl-sn-glycerol-3-phosphate acyltransferase acl-1 (acl-1, Q93841); Probable glycerol-3-phosphate acyltransferase, mitochondrial (acl-6, Q22949)

Metabolites
CDP-DG(18:1(11Z)/18:3(6Z,9Z,12Z)); CDP-DG(20:3(5Z,8Z,11Z)/20:4(8Z,11Z,14Z,17Z)); CL(18:1(11Z)/18:3(6Z,9Z,12Z)/20:3(5Z,8Z,11Z)/20:4(8Z,11Z,14Z,17Z)); Coenzyme A; Cytidine monophosphate; Cytidine triphosphate; Dihydroxyacetone phosphate; Glycerol 3-phosphate; Hydrogen Ion; LPA(18:1(11Z)/0:0); NAD; NADH; PA(18:1(11Z)/18:3(6Z,9Z,12Z)); PG(18:1(11Z)/18:3(6Z,9Z,12Z)); PGP(18:1(11Z)/18:3(6Z,9Z,12Z)); Phosphate; Pyrophosphate; Water; cis-Vaccenoyl-CoA; gamma-Linolenoyl-CoA

Summary
Cardiolipin (CL) is an important component of the inner mitochondrial membrane where it constitutes about 20% of the total lipid composition. It is essential for the optimal function of numerous enzymes that are involved in mitochondrial energy metabolism (Wikipedia). Cardiolipin biosynthesis occurs mainly in the mitochondria, but there also exists an alternative synthesis route for CDP-diacylglycerol that takes place in the endoplasmic reticulum. This second route may supplement this pathway. All membrane-localized enzymes are coloured dark green in the image. First, dihydroxyacetone phosphate (or glycerone phosphate) from glycolysis is used by the cytosolic enzyme glycerol-3-phosphate dehydrogenase [NAD(+)] to synthesize sn-glycerol 3-phosphate. Second, the mitochondrial outer membrane enzyme glycerol-3-phosphate acyltransferase esterifies an acyl-group to the sn-1 position of sn-glycerol 3-phosphate to form 1-acyl-sn-glycerol 3-phosphate (lysophosphatidic acid or LPA). Third, the enzyme 1-acyl-sn-glycerol-3-phosphate acyltransferase converts LPA into phosphatidic acid (PA or 1,2-diacyl-sn-glycerol 3-phosphate) by esterifying an acyl-group to the sn-2 position of the glycerol backbone. PA is then transferred to the inner mitochondrial membrane to continue cardiolipin synthesis. Fourth, magnesium-dependent phosphatidate cytidylyltransferase catalyzes the conversion of PA into CDP-diacylglycerol. Fifth, CDP-diacylglycerol--glycerol-3-phosphate 3-phosphatidyltransferase synthesizes phosphatidylglycerophosphate (PGP). Sixth, phosphatidylglycerophosphatase and protein-tyrosine phosphatase dephosphorylates PGP to form phosphatidylglycerol (PG). Last, cardiolipin synthase catalyzes the synthesis of cardiolipin by transferring a phosphatidyl group from a second CDP-diacylglycerol to PG.